Starch and sucrose metabolism in Faecalibacterium sp. An122
Subsystem of 1965551.0 (lanl/friendlyNets), a genome-scale metabolic model of Faecalibacterium sp. An122. It holds 12 reactions and 16 genes.
The model file names no subsystems; reactions are grouped by the subsystem or pathway that their identifiers have in BiGG, VMH, KEGG or MetaCyc, so a group may be only a fragment of its pathway.

reaction | equation | compartment | EC | gene rule | PMID
ATP:alpha-D-glucose-1-phosphate adenylyltransferase | ATP + Glucose-1-phosphate -> ADPglucose + PPi | cytosol | 2.7.7.27 | WP_087245976.1 and WP_087384765.1 | -
alpha,alpha-Trehalose:orthophosphate beta-D-glucosyltransferase | TRHL + Phosphate <-> beta-D-Glucose 1-phosphate + D-Glucose | cytosol | 2.4.1.64 | WP_087385362.1 and WP_087385362.1 | -
Amylomaltase (maltotetraose) | Maltose + Maltotetraose <-> D-Glucose + Maltopentaose | cytosol | 2.4.1.25, 2.4.1.8, 3.2.1.20 | WP_087382783.1 or WP_087385522.1 | -
Maltose:phosphate 1-beta-D-glucosyltransferase | Phosphate + Maltose <-> D-Glucose + beta-D-Glucose 1-phosphate | cytosol | 2.4.1.8 | WP_087383222.1 or WP_087245484.1 or WP_087385362.1 | -
Amylomaltase (maltopentaose) | Maltose + Maltopentaose <-> Maltohexaose + D-Glucose | cytosol | 2.4.1.25, 2.4.1.8, 3.2.1.20 | WP_087382783.1 or WP_087385522.1 | -
alpha,alpha-Trehalose-6-phosphate phosphoglucohydrolase | Trehalose 6-phosphate + H2O <-> D-glucose-6-phosphate + D-Glucose | cytosol | 3.2.1.122, 3.2.1.93 | WP_087385402.1 | -
Amylomaltase (maltotriose) | Maltose + Amylotriose <-> D-Glucose + Maltotetraose | cytosol | 2.4.1.25, 2.4.1.8, 3.2.1.20 | WP_087382783.1 or WP_087385522.1 | -
Maltodextrin glucosidase (maltotriose) | H2O + Amylotriose <-> D-Glucose + Maltose | cytosol | 2.4.1.8, 3.2.1.20 | WP_242956782.1 | -
maltose glucohydrolase | Maltose + H2O -> 2 D-Glucose | cytosol | 3.2.1.20 | WP_242956782.1 or WP_087383216.1 or WP_087383219.1 | -
Sucrose 6-phosphate fructohydrolase | H2O + 6-Phosphosucrose <-> D-glucose-6-phosphate + D-Fructose | cytosol | 3.2.1.26 | WP_158098872.1 | -
beta-D-Glucose 1-phosphate 1,6-phosphomutase | beta-D-Glucose 1-phosphate <-> beta-D-Glucose 6-phosphate | cytosol | 5.4.2.6 | WP_087385357.1 | -
cellobiose glucohydrolase | CELB + H2O -> 2 D-Glucose | cytosol | 3.2.1.21, 3.2.1.74 | WP_087385697.1 or WP_087384824.1 or WP_087385696.1 | -